One subsystem of Escherichia_16 (cgj-tang/MAMBO_MCMC_run), a genome-scale metabolic model of Escherichia coli 83972: 3 reactions and 7 genes.
The model file names no subsystems; reactions are grouped by the subsystem or pathway that their identifiers have in BiGG, VMH, KEGG or MetaCyc, so a group may be only a fragment of its pathway.

- NAD + 4-Hydroxy-5-phenyltetrahydro-1,3-oxazin-2-one <-> NADH + H+ + 5-Phenyl-1,3-oxazinane-2,4-dione in the cytosol_0. 4-hydroxy-5-phenyltetrahydro-1,3-oxazin-2-one:NAD+ oxidoreductase (EC 1.1.1.1), encoded by (fig|525281.3.peg.183) or (fig|525281.3.peg.1594) or (fig|525281.3.peg.2569) or (fig|525281.3.peg.1041) or (fig|525281.3.peg.2267) or (fig|525281.3.peg.3416) or (fig|525281.3.peg.3046).
- NADH + H+ + Aldophosphamide <-> NAD + Alcophosphamide in the cytosol_0. alcophosphamide:NAD+ oxidoreductase (EC 1.1.1.1), encoded by (fig|525281.3.peg.1041) or (fig|525281.3.peg.1594) or (fig|525281.3.peg.2569) or (fig|525281.3.peg.183) or (fig|525281.3.peg.2267) or (fig|525281.3.peg.3416) or (fig|525281.3.peg.3046).
- NAD + 2-Phenyl-1,3-propanediol monocarbamate <-> NADH + H+ + 3-Carbamoyl-2-phenylpropionaldehyde in the cytosol_0. 2-phenyl-1,3-propanediol monocarbamate:NAD+ oxidoreductase (EC 1.1.1.1), encoded by (fig|525281.3.peg.183) or (fig|525281.3.peg.1041) or (fig|525281.3.peg.2569) or (fig|525281.3.peg.1594) or (fig|525281.3.peg.3046) or (fig|525281.3.peg.3416) or (fig|525281.3.peg.2267).

Subsystem: Drug metabolism - cytochrome P450